Exchange in Clostridium acetobutylicum ATCC 824
Subsystem of Cacetobut_824Reg_glc (ErlonMendes/Engenharia-Quimica-MATLAB), a genome-scale metabolic model of Clostridium acetobutylicum ATCC 824. It holds 42 reactions.

1. Protein synthesis (a_39)
   37.195 ATP + 37.195 H2O + 0.133 L-Arginine + 0.156 L-Asparagine + 0.156 L-Aspartate + 0.336 L-Lysine + 0.41 L-Threonine + 1.078 Glycine + 0.427 L-Serine + 0.127 L-Glutamate + 0.043 L-Tryptophan + 0.127 L-Glutamine + 0.783 5,10-Methenyltetrahydrofolate + 0.457 L-Proline + 0.429 L-Leucine + 1.172 L-Valine + 0.436 L-Isoleucine + 0.146 L-Histidine + 1.216 L-Cysteine + 0.775 (S)-2-Acetolactate + 0.801 L-Tyrosine + 0.185 Phenyl acetate => 37.195 ADP + 37.195 H+ + 37.195 Phosphate + Protein  (cytosol)

2. BIOMASS
   40 ATP + 40 H2O + 0.5284 Protein + 0.026 DNA + 0.0655 RNA + 0.076 PLIPID + Cell wall + 0.0494 TRACE => 40 ADP + 40 H+ + 40 Phosphate + BIOMASS  (cytosol)

3. DNA synthesis (a_40)
   4.403 ATP + 4.403 H2O + 1.118 dATP + 0.501 dGTP + 0.501 dCTP + 1.118 dTTP => 4.403 ADP + 4.403 H+ + 4.403 Phosphate + 3.236 Diphosphate + DNA  (cytosol)

4. RNA synthesis (a_41)
   1.554 ATP + 1.05 H2O + 0.832 GTP + 1.124 CTP + 0.873 UTP => 1.05 ADP + 1.05 H+ + 1.05 Phosphate + 3.879 Diphosphate + RNA  (cytosol)

5. Polar lipid synthesis (a_42)
   0.00397 phosphatidylglycerol (C.acetobutylicum) + 0.00109 Cardiolipin + 0.008 phosphatidylethanolamine (C.acetobutylicum) => PLIPID  (cytosol)

6. Cell wall synthesis (a_43)
   0.996 ATP + 0.996 H2O + 0.10182 Peptidoglycan subunit + 1.4676e-05 lipoteichoic acid (n=24), linked, unsubstituted + 6.837e-06 lipoteichoic acid (n=24), linked, glucose substituted + 6.123e-06 lipoteichoic acid (n=24), linked, N-acetyl-D-glucosamine + 1.8162e-05 lipoteichoic acid (n=24), linked, D-alanine substituted + 0.00362 glycerol teichoic acid (n=45), unlinked, unsubstituted + 0.00182 glycerol teichoic acid (n=45), unlinked, glucose substituted + 0.00235 glycerol teichoic acid (n=45), unlinked, D-ala substituted + 0.00311 minor teichoic acid (acetylgalactosamine glucose phosphate, n=30) => 0.996 ADP + 0.996 H+ + 0.996 Phosphate + Cell wall  (cytosol)

7. TRACE (a_44)
   0.215 NAD+ + 0.192 NADP+ + 0.199 CoA + 0.321 5,6,7,8-Tetrahydrofolate + 0.313 FMN + 0.182 FAD => TRACE  (cytosol)

Boundary reactions, extracellular space, both ways: H+; H2O; nitrogen.

Boundary reactions, extracellular space, enters the system: Fe2+; Sulfate; Phosphate; Ammonium; Mg; potassium; alpha D-Glucose; Biotin; 4-Aminobenzoate; Sodium; Chloride.

Boundary reactions, extracellular space, closed by default: Glycerol; Sucrose; Maltose; Lactose; L-Asparagine; cellobiose; Pyruvate.

Boundary reactions, extracellular space, leaves the system: D-Lactate; Acetate; Hydrogen; Formate; CO2; (R)-Acetoin; Butyrate (n-C4:0); butanol; Ethanol; Acetone; 2-Propanol; Lactose-6-phosphate; Glycolaldehyde.

Boundary reactions, cytosol, leaves the system: BIOMASS.